2023-04-19_First_EC_model (eljungqvist/eciGEL): Chloroalkane and chloroalkene degradation
Organism: an organism or community that the file does not name
16 reactions and 4 genes.
The model file names no subsystems; reactions are grouped by the subsystem or pathway that their identifiers have in BiGG, VMH, KEGG or MetaCyc, so a group may be only a fragment of its pathway.

1. formaldehyde:formaldehyde oxidoreductase (R00614), EC 1.2.98.1
   H2O + 2 Formaldehyde → Formate + H+ + Methanol  (cytosol)
   Genes: G_IB49_13915

2. Chloroacetaldehyde:NAD+ oxidoreductase (R05286), EC 1.2.1.3
   H2O + NAD+ + Chloroacetaldehyde → NADH + 2 H+ + Chloroacetic acid  (cytosol)
   Genes: G_IB49_05715

3. trans-3-Chloro-2-propene-1-ol:NAD+ oxidoreductase (R05233_EXP_1), EC 1.1.1.1
   NAD+ + trans-3-Chloro-2-propene-1-ol → NADH + H+ + trans-3-Chloroallyl aldehyde  (cytosol)
   Genes: G_IB49_13935

4. trans-3-Chloro-2-propene-1-ol:NAD+ oxidoreductase (reversible) (R05233_REV_EXP_1), EC 1.1.1.1
   NADH + H+ + trans-3-Chloroallyl aldehyde → NAD+ + trans-3-Chloro-2-propene-1-ol  (cytosol)
   Genes: G_IB49_13935

5. trans-3-Chloro-2-propene-1-ol:NAD+ oxidoreductase (R05233_EXP_2), EC 1.1.1.1
   NAD+ + trans-3-Chloro-2-propene-1-ol → NADH + H+ + trans-3-Chloroallyl aldehyde  (cytosol)
   Genes: G_IB49_13915

6. trans-3-Chloro-2-propene-1-ol:NAD+ oxidoreductase (reversible) (R05233_REV_EXP_2), EC 1.1.1.1
   NADH + H+ + trans-3-Chloroallyl aldehyde → NAD+ + trans-3-Chloro-2-propene-1-ol  (cytosol)
   Genes: G_IB49_13915

7. trans-3-Chloro-2-propene-1-ol:NAD+ oxidoreductase (R05233_EXP_3), EC 1.1.1.1
   NAD+ + trans-3-Chloro-2-propene-1-ol → NADH + H+ + trans-3-Chloroallyl aldehyde  (cytosol)
   Genes: G_IB49_02205

8. trans-3-Chloro-2-propene-1-ol:NAD+ oxidoreductase (reversible) (R05233_REV_EXP_3), EC 1.1.1.1
   NADH + H+ + trans-3-Chloroallyl aldehyde → NAD+ + trans-3-Chloro-2-propene-1-ol  (cytosol)
   Genes: G_IB49_02205

9. rxn03552 (R05237), EC 1.2.1.3
   H2O + trans-3-Chloroallyl aldehyde → 2 H+ + trans-3-Chloroacrylic acid  (cytosol)
   Genes: G_IB49_05715

10. cis-3-chloro-2-propene-1-ol:NAD+ oxidoreductase (R05234_EXP_1), EC 1.1.1.1
   NAD+ + cis-3-Chloro-2-propene-1-ol → NADH + H+ + cis-3-Chloroallyl aldehyde  (cytosol)
   Genes: G_IB49_13935

11. cis-3-chloro-2-propene-1-ol:NAD+ oxidoreductase (reversible) (R05234_REV_EXP_1), EC 1.1.1.1
   NADH + H+ + cis-3-Chloroallyl aldehyde → NAD+ + cis-3-Chloro-2-propene-1-ol  (cytosol)
   Genes: G_IB49_13935

12. cis-3-chloro-2-propene-1-ol:NAD+ oxidoreductase (R05234_EXP_2), EC 1.1.1.1
   NAD+ + cis-3-Chloro-2-propene-1-ol → NADH + H+ + cis-3-Chloroallyl aldehyde  (cytosol)
   Genes: G_IB49_13915

13. cis-3-chloro-2-propene-1-ol:NAD+ oxidoreductase (reversible) (R05234_REV_EXP_2), EC 1.1.1.1
   NADH + H+ + cis-3-Chloroallyl aldehyde → NAD+ + cis-3-Chloro-2-propene-1-ol  (cytosol)
   Genes: G_IB49_13915

14. cis-3-chloro-2-propene-1-ol:NAD+ oxidoreductase (R05234_EXP_3), EC 1.1.1.1
   NAD+ + cis-3-Chloro-2-propene-1-ol → NADH + H+ + cis-3-Chloroallyl aldehyde  (cytosol)
   Genes: G_IB49_02205

15. cis-3-chloro-2-propene-1-ol:NAD+ oxidoreductase (reversible) (R05234_REV_EXP_3), EC 1.1.1.1
   NADH + H+ + cis-3-Chloroallyl aldehyde → NAD+ + cis-3-Chloro-2-propene-1-ol  (cytosol)
   Genes: G_IB49_02205

16. rxn06890 (R05238), EC 1.2.1.3
   H2O + cis-3-Chloroallyl aldehyde → 2 H+ + cis-3-Chloroacrylic acid  (cytosol)
   Genes: G_IB49_05715

Genes: G_IB49_13915, G_IB49_13935, G_IB49_02205, G_IB49_05715